Lactobacillus plantarum WCFS1 (zimmmermann-kogadeeva-group/GEMsembler): Glycine, serine, alanine, and threonine metabolism
Organism: Lactiplantibacillus plantarum WCFS1
16 reactions and 18 genes.

- L-2-amino-3-oxobutanoic acid + H+ => ammonioacetone + CO2 in the cytoplasm. L-2-amino-3-oxobutanoate decarboxylation (spontaneous) (EC 1.1.1.381), no gene assigned.
- L-aspartate(1-) + ATP => 4-Phospho-L-aspartate + ADP in the cytoplasm. aspartate kinase, irreversible, encoded by 220668.9.peg.1952 or 220668.9.peg.2368 or 220668.9.peg.2505 or 220668.9.peg.832.
- L-Aspartate 4-semialdehyde + NADP+ + phosphate <=> 4-Phospho-L-aspartate + H+ + NADPH in the cytoplasm. aspartate-semialdehyde dehydrogenase (EC 1.2.1.11), encoded by 220668.9.peg.1132 or 220668.9.peg.2160.
- S-Aminomethyldihydrolipoylprotein + 5,6,7,8-Tetrahydrofolate => Dihydrolipolprotein + 5,10-Methylenetetrahydrofolate + Ammonium in the cytoplasm. glycine cleavage complex (EC 2.1.2.10), encoded by 220668.9.peg.258.
- Dihydrolipolprotein + NAD+ => H+ + Lipoylprotein + NADH in the cytoplasm. glycine-cleavage complex (EC 1.8.1.4), encoded by 220668.9.peg.258 or 220668.9.peg.258.
- L-serine + 5,6,7,8-Tetrahydrofolate <=> Glycine + H2O + 5,10-Methylenetetrahydrofolate in the cytoplasm. Glycine Hydroxymethyltransferase, Reversible (EC 2.1.2.1), encoded by 220668.9.peg.2007.
- H+ + 3-hydroxypyruvate + NADH <=> D-glycerate + NAD+ in the cytoplasm. glycerate dehydrogenase (EC 1.1.1.29), encoded by 220668.9.peg.662.
- H+ + 3-hydroxypyruvate + NADPH <=> D-glycerate + NADP+ in the cytoplasm. Glycerate dehydrogenase (NADP) (EC 1.1.1.79, 1.1.1.81), encoded by 220668.9.peg.662.
- L-homoserine + NAD+ <=> L-Aspartate 4-semialdehyde + H+ + NADH in the cytoplasm. homoserine dehydrogenase (NADH) (EC 1.1.1.3), encoded by 220668.9.peg.2132 or 220668.9.peg.475.
- L-homoserine + NADP+ <=> L-Aspartate 4-semialdehyde + H+ + NADPH in the cytoplasm. homoserine dehydrogenase (NADPH) (EC 1.1.1.3), encoded by 220668.9.peg.2132 or 220668.9.peg.475.
- ATP + L-homoserine => ADP + H+ + O-phosphonato-L-homoserine(2-) in the cytoplasm. homoserine kinase (EC 2.7.1.39), encoded by 220668.9.peg.380 or 220668.9.peg.476.
- H2O + O-phosphonato-L-homoserine(2-) => phosphate + L-threonine in the cytoplasm. Threonine Synthase (EC 4.2.3.1), encoded by 220668.9.peg.2308.
- 3-Phospho-D-glycerate + NAD+ <=> 3-phosphonatooxypyruvate(3-) + H+ + NADH in the cytoplasm. 3-Phospho-D-glycerateNAD+ 2-oxidoreductase (EC 1.1.1.95), encoded by 220668.9.peg.167 or 220668.9.peg.2336.
- 3-phosphonatooxypyruvate(3-) + L-glutamate(1-) => 2-Oxoglutarate + O-Phospho-L-serine in the cytoplasm. Phosphoserine Transaminase (EC 2.6.1.52), encoded by 220668.9.peg.168.
- H2O + O-Phospho-L-serine => phosphate + L-serine in the cytoplasm. Phosphoserine Phosphatase (L-Serine) (EC 3.1.3.3), no gene assigned.
- D-serine => Ammonium + pyruvate in the cytoplasm. d_Serine deaminase (EC 4.3.1.18), encoded by 220668.9.peg.2324.

Genes: 220668.9.peg.1132, 220668.9.peg.2160, 220668.9.peg.1952, 220668.9.peg.2368, 220668.9.peg.2505, 220668.9.peg.832, 220668.9.peg.258, 220668.9.peg.2007, 220668.9.peg.662, 220668.9.peg.2132, 220668.9.peg.475, 220668.9.peg.380, 220668.9.peg.476, 220668.9.peg.167, 220668.9.peg.2336, 220668.9.peg.168, 220668.9.peg.2324, 220668.9.peg.2308